One subsystem of eciCHO3595_unblocked (LewisLabUCSD/iCHO3K), a genome-scale metabolic model of an organism or community that the file does not name: 3 reactions and 4 genes.
The model file names no subsystems; reactions are grouped by the subsystem or pathway that their identifiers have in BiGG, VMH, KEGG or MetaCyc, so a group may be only a fragment of its pathway.

reaction | equation | compartment | EC | gene rule | PMID
phenylalanine transaminase | 2-oxoglutarate + l-phenylalanine <-> l-glutamate(1-) + phenylpyruvate | cytosol | 2.6.1.1, 2.6.1.5, 2.6.1.57 | G_100762297 or G_100750547 | -
tyrosine transaminase | 2-oxoglutarate + l-tyrosine <-> l-glutamate(1-) + 3-(4-hydroxyphenyl)pyruvate | cytosol | 2.6.1.1, 2.6.1.5, 2.6.1.57 | G_100762297 or G_100754678 | -
catalase A, peroxisomal | 2 hydrogen peroxide -> 2 h2o + o2 | peroxisome | 1.11.1.21, 1.11.1.6 | G_100773774 | -

Genes: G_100762297, G_100750547, G_100754678, G_100773774

Subsystem: Tyrosine, Tryptophan, and Phenylalanine Metabolism